Pathway: Pertussis - Neisseria meningitidis H44/76 (serogroup B)
KEGG pathway nmh05133
Organism: Neisseria meningitidis H44/76 (serogroup B) (Prokaryotes > Bacteria > Betaproteobacteria > Neisseria)
Genes are placed on KEGG's reference pathway by orthology. The organism may not use every step.
Class: Human Diseases > Infectious disease: bacterial

Interactions and regulation (reference wiring, genes placed by orthology)
* NMBH4476_1907 [sphB1] activates NMBH4476_1684 [fhaB] group (NMBH4476_1684 [fhaB], NMBH4476_1688 [fhaB], NMBH4476_1720 [fhaB], NMBH4476_1727 [fhaB]).
* NMBH4476_1684 [fhaB] group is linked to Glycolipid (relation type not given).

Genes
* NMBH4476_0484: type I secretion membrane fusion protein, HlyD family [K11003]
* NMBH4476_0818: type I secretion system ATPase [K11004]
* NMBH4476_0485: putative type I secretion outer membrane protein, TolC family [K12340]
* NMBH4476_1907: extracellular serine protease precursor [K12688; EC 3.4.21.-]
* NMBH4476_1684: hemagglutinin/hemolysin family protein [K15125]
* NMBH4476_1688: hemagglutinin/hemolysin family protein [K15125]
* NMBH4476_1720: conserved hypothetical protein [K15125]
* NMBH4476_1727: hemagglutinin/hemolysin family protein [K15125]
